Pathway: Valine, leucine and isoleucine degradation - Acinetobacter sp. NCu2D-2
KEGG pathway aciu00280
Organism: Acinetobacter sp. NCu2D-2 (Prokaryotes > Bacteria > other Gammaproteobacteria > Acinetobacter)
The steps and any description are KEGG's general ones. This genome's genes are matched to them by orthology.
Class: Metabolism > Amino acid metabolism

[Reactions]
- L-Leucine <=> 4-Methyl-2-oxopentanoate. L-Leucine + 2-Oxoglutarate <=> 4-Methyl-2-oxopentanoate + L-Glutamate (R01090, EC 2.6.1.42). Catalysed by branched-chain amino acid aminotransferase: A3K93_01945.
- Enzyme N6-(dihydrolipoyl)lysine => Enzyme N6-(lipoyl)lysine. Enzyme N6-(dihydrolipoyl)lysine + NAD+ <=> Enzyme N6-(lipoyl)lysine + NADH + H+ (R07618, EC 1.8.1.4). Catalysed by dihydrolipoyl dehydrogenase: A3K93_10160, A3K93_03515.
- 3-Methylbutanoyl-CoA => 3-Methylcrotonyl-CoA. 3-Methylbutanoyl-CoA + FAD <=> 3-Methylcrotonyl-CoA + FADH2 (R04095, EC 1.3.8.7). Catalysed by acyl-CoA dehydrogenase: A3K93_06180, A3K93_06280.
- (S)-2-Methylbutanoyl-CoA => 2-Methylbut-2-enoyl-CoA. (S)-2-Methylbutanoyl-CoA + Acceptor <=> 2-Methylbut-2-enoyl-CoA + Reduced acceptor (R03172, EC 1.3.8.7). Catalysed by acyl-CoA dehydrogenase: A3K93_06180, A3K93_06280.
- 2-Methylbut-2-enoyl-CoA => (2S,3S)-3-Hydroxy-2-methylbutanoyl-CoA. (2S,3S)-3-Hydroxy-2-methylbutanoyl-CoA <=> 2-Methylbut-2-enoyl-CoA + H2O (R04204, EC 4.2.1.17). Catalysed by 3-hydroxyacyl-CoA dehydrogenase / enoyl-CoA hydratase / 3-hydroxybutyryl-CoA epimerase: A3K93_09585; 3-hydroxyacyl-CoA dehydrogenase / enoyl-CoA hydratase / 3-hydroxybutyryl-CoA epimerase / enoyl-CoA isomerase: A3K93_00660.
- (2S,3S)-3-Hydroxy-2-methylbutanoyl-CoA <=> 2-Methylacetoacetyl-CoA. (2S,3S)-3-Hydroxy-2-methylbutanoyl-CoA + NAD+ <=> 2-Methylacetoacetyl-CoA + NADH + H+ (R04203, EC 1.1.1.35). Catalysed by 3-hydroxyacyl-CoA dehydrogenase / enoyl-CoA hydratase / 3-hydroxybutyryl-CoA epimerase: A3K93_09585; 3-hydroxyacyl-CoA dehydrogenase / enoyl-CoA hydratase / 3-hydroxybutyryl-CoA epimerase / enoyl-CoA isomerase: A3K93_00660.
- 2-Methylacetoacetyl-CoA => Propanoyl-CoA + Acetyl-CoA. Propanoyl-CoA + Acetyl-CoA <=> CoA + 2-Methylacetoacetyl-CoA (R00927, EC 2.3.1.16). Catalysed by acetyl-CoA acyltransferase: fadA (A3K93_00655).
- Acetyl-CoA <=> Acetoacetyl-CoA. 2 Acetyl-CoA <=> CoA + Acetoacetyl-CoA (R00238, EC 2.3.1.16, 2.3.1.9). Catalysed by acetyl-CoA C-acetyltransferase: A3K93_06895, A3K93_09555, A3K93_09580, A3K93_13210; acetyl-CoA acyltransferase: fadA.
- 2-Methylpropanoyl-CoA => 2-Methylprop-2-enoyl-CoA. 2-Methylpropanoyl-CoA + Acceptor <=> 2-Methylprop-2-enoyl-CoA + Reduced acceptor (R02661, EC 1.3.8.7). Catalysed by acyl-CoA dehydrogenase: A3K93_06180, A3K93_06280.
- 2-Methylprop-2-enoyl-CoA => (S)-3-Hydroxyisobutyryl-CoA. 2-Methylprop-2-enoyl-CoA + H2O <=> (S)-3-Hydroxyisobutyryl-CoA (R04224, EC 4.2.1.17). Catalysed by 3-hydroxyacyl-CoA dehydrogenase / enoyl-CoA hydratase / 3-hydroxybutyryl-CoA epimerase: A3K93_09585; 3-hydroxyacyl-CoA dehydrogenase / enoyl-CoA hydratase / 3-hydroxybutyryl-CoA epimerase / enoyl-CoA isomerase: A3K93_00660.
- (S)-3-Hydroxyisobutyrate <=> (S)-Methylmalonate semialdehyde. (S)-3-Hydroxyisobutyrate + NAD+ <=> (S)-Methylmalonate semialdehyde + NADH + H+ (R05066, EC 1.1.1.31). Catalysed by 3-hydroxyisobutyrate dehydrogenase: A3K93_06420.
- 3-Methylcrotonyl-CoA <=> 3-Hydroxyisovaleryl-CoA. 3-Hydroxyisovaleryl-CoA <=> 3-Methylcrotonyl-CoA + H2O (R04137, EC 4.2.1.17). Catalysed by 3-hydroxyacyl-CoA dehydrogenase / enoyl-CoA hydratase / 3-hydroxybutyryl-CoA epimerase: A3K93_09585; 3-hydroxyacyl-CoA dehydrogenase / enoyl-CoA hydratase / 3-hydroxybutyryl-CoA epimerase / enoyl-CoA isomerase: A3K93_00660.
- Acetoacetate <=> Acetoacetyl-CoA. Succinyl-CoA + Acetoacetate <=> Succinate + Acetoacetyl-CoA (R00410, EC 2.8.3.5). Catalysed by 3-oxoacid CoA-transferase subunit A: A3K93_13220; 3-oxoacid CoA-transferase subunit B: A3K93_13215.
- L-Valine <=> 3-Methyl-2-oxobutanoic acid. L-Valine + 2-Oxoglutarate <=> 3-Methyl-2-oxobutanoic acid + L-Glutamate (R01214, EC 2.6.1.42). Catalysed by branched-chain amino acid aminotransferase: A3K93_01945.
- L-Isoleucine <=> (S)-3-Methyl-2-oxopentanoic acid. L-Isoleucine + 2-Oxoglutarate <=> (S)-3-Methyl-2-oxopentanoic acid + L-Glutamate (R02199, EC 2.6.1.42). Catalysed by branched-chain amino acid aminotransferase: A3K93_01945.
